A KEGG organism pathway
Organism: Campylobacter jejuni subsp. jejuni 00-6200 (Prokaryotes > Bacteria > Campylobacterota > Campylobacter)
Derived from the reference map by orthology, which does not show that the pathway is active here.

[Interactions and regulation (reference wiring, genes placed by orthology)]
* PJ18_07705 [moaD] activates PJ18_07710 [MOCS2B].
* PJ18_05185 [thiS] activates PJ18_05180 [thiF].

[Genes]
* PJ18_00835: cysteine desulfurase [K04487; EC 2.8.1.7]
* PJ18_00280: thiouridylase [K00566; EC 2.8.1.13]
* PJ18_08270: ATP-binding protein [K00566; EC 2.8.1.13]
* PJ18_07710: molybdenum cofactor biosynthesis protein MoaE [K03635; EC 2.8.1.12]
* PJ18_01175: molybdenum cofactor biosynthesis protein MoeA [K03639; EC 4.1.99.22]
* PJ18_07705: molybdenum cofactor biosynthesis protein MoaD [K03636]
* PJ18_00780: molybdenum cofactor biosynthesis protein C [K03637; EC 4.6.1.17]
* PJ18_03585: molybdopterin adenylyltransferase [K03831; EC 2.7.7.75]
* PJ18_05185: thiamine biosynthesis protein [K03154]
* PJ18_05180: thiamine biosynthesis protein ThiF [K03148; EC 2.7.7.73]

The pathway described above: Sulfur relay system - Campylobacter jejuni subsp. jejuni 00-6200
KEGG pathway cjw04122
Class: Genetic Information Processing > Folding, sorting and degradation
